# Metabolic pathways - Campylobacter vulpis (part 4 of 4)
KEGG pathway cvu01100
Organism: Campylobacter vulpis (Prokaryotes > Bacteria > Campylobacterota > Campylobacter)
Genes are placed on KEGG's reference pathway by orthology. The organism may not use every step.
Only part of this genome's gene assignments is listed here.

[Further reactions]
L-Glutamate <=> (S)-1-Pyrroline-5-carboxylate. (S)-1-Pyrroline-5-carboxylate + NAD+ + 2 H2O <=> L-Glutamate + NADH + H+ (R00707, EC 1.2.1.88). Catalysed by RHH-type transcriptional regulator, proline utilization regulon repressor / proline dehydrogenase / delta 1-pyrroline-5-carboxylate dehydrogenase: putA.
(4R)-4-Hydroxy-2-oxoglutarate <=> L-erythro-4-Hydroxyglutamate. L-erythro-4-Hydroxyglutamate + 2-Oxoglutarate <=> (4R)-4-Hydroxy-2-oxoglutarate + L-Glutamate (R05052, EC 2.6.1.1). Catalysed by aspartate aminotransferase: aspB.
L-erythro-4-Hydroxyglutamate <=> L-1-Pyrroline-3-hydroxy-5-carboxylate. L-1-Pyrroline-3-hydroxy-5-carboxylate + NAD+ + 2 H2O <=> L-erythro-4-Hydroxyglutamate + NADH + H+ (R04444, EC 1.2.1.88). Catalysed by RHH-type transcriptional regulator, proline utilization regulon repressor / proline dehydrogenase / delta 1-pyrroline-5-carboxylate dehydrogenase: putA.
L-erythro-4-Hydroxyglutamate <=> L-1-Pyrroline-3-hydroxy-5-carboxylate. L-1-Pyrroline-3-hydroxy-5-carboxylate + NADP+ + 2 H2O <=> L-erythro-4-Hydroxyglutamate + NADPH + H+ (R04445, EC 1.2.1.88). Catalysed by RHH-type transcriptional regulator, proline utilization regulon repressor / proline dehydrogenase / delta 1-pyrroline-5-carboxylate dehydrogenase: putA.
L-erythro-4-Hydroxyglutamate <=> L-4-Hydroxyglutamate semialdehyde. L-erythro-4-Hydroxyglutamate + NADH + H+ <=> L-4-Hydroxyglutamate semialdehyde + NAD+ + H2O (R05051, EC 1.2.1.88). Catalysed by RHH-type transcriptional regulator, proline utilization regulon repressor / proline dehydrogenase / delta 1-pyrroline-5-carboxylate dehydrogenase: putA.
Glyoxylate <=> Glycolate. Glycolate + Acceptor <=> Glyoxylate + Reduced acceptor (R00476, EC 1.1.99.14). Catalysed by glycolate dehydrogenase FAD-linked subunit: CVULP_0279.
alpha-Aminopropiononitrile <=> Alanine. alpha-Aminopropiononitrile + 2 H2O <=> Alanine + Ammonia (R03542, EC 3.5.5.1). Catalysed by nitrilase: CVULP_1234.
gamma-Amino-gamma-cyanobutanoate <=> Glutamate. gamma-Amino-gamma-cyanobutanoate + 2 H2O <=> Glutamate + Ammonia (R01887, EC 3.5.5.1). Catalysed by nitrilase: CVULP_1234.
Acetate <=> Acetyl adenylate. ATP + Acetate <=> Diphosphate + Acetyl adenylate (R00316, EC 6.2.1.1). Catalysed by acetyl-CoA synthetase: acs.
Acetyl adenylate <=> Acetyl-CoA. Acetyl adenylate + CoA <=> AMP + Acetyl-CoA (R00236, EC 6.2.1.1). Catalysed by acetyl-CoA synthetase: acs.
L-Cysteate <=> 3-Sulfopyruvate. L-Cysteate + 2-Oxoglutarate <=> 3-Sulfopyruvate + L-Glutamate (R02433, EC 2.6.1.1). Catalysed by aspartate aminotransferase: aspB.
D-Alanine <=> D-Alanyl-D-alanine. ATP + 2 D-Alanine <=> ADP + Orthophosphate + D-Alanyl-D-alanine (R01150, EC 6.3.2.4). Catalysed by D-alanine-D-alanine ligase: ddlA (CVULP_1202).
3-Sulfinylpyruvate <=> 3-Sulfino-L-alanine. 3-Sulfino-L-alanine + 2-Oxoglutarate <=> 3-Sulfinylpyruvate + L-Glutamate (R02619, EC 2.6.1.1). Catalysed by aspartate aminotransferase: aspB.
L-Cysteine + [Enzyme]-cysteine <=> [Enzyme]-S-sulfanylcysteine. [Enzyme]-cysteine + L-Cysteine <=> [Enzyme]-S-sulfanylcysteine + L-Alanine (R07460, EC 2.8.1.7). Catalysed by cysteine desulfurase: iscS (CVULP_0025).
Mercaptopyruvate <=> L-Cysteine. L-Cysteine + 2-Oxoglutarate <=> Mercaptopyruvate + Glutamate (R00896, EC 2.6.1.1). Catalysed by aspartate aminotransferase: aspB.
Phosphoenolpyruvate <=> Pyruvate. Nucleoside triphosphate + Pyruvate <=> NDP + Phosphoenolpyruvate (R02320, EC 2.7.1.40). Catalysed by pyruvate kinase: pykF.
D-Glutamate <=> D-Glutamine. D-Glutamine + H2O <=> D-Glutamate + Ammonia (R01579, EC 3.5.1.2). Catalysed by phosphoribosylformylglycinamidine synthase subunit PurQ / glutaminase: purQ.
(9Z,12Z,15Z)-Octadecatrienoic acid <=> Phosphatidylcholine. Phosphatidylcholine + H2O <=> 1-Acyl-sn-glycero-3-phosphocholine + (9Z,12Z,15Z)-Octadecatrienoic acid (R07859, EC 3.1.1.4). Catalysed by phospholipase A1/A2: pldA (CVULP_0621).
(9Z,12Z,15Z)-Octadecatrienoic acid <=> Phosphatidylcholine. Phosphatidylcholine + H2O <=> 2-Acyl-sn-glycero-3-phosphocholine + (9Z,12Z,15Z)-Octadecatrienoic acid (R07860, EC 3.1.1.32). Catalysed by phospholipase A1/A2: pldA.
Itaconate <=> Itaconyl-CoA. ATP + Itaconate + CoA <=> ADP + Orthophosphate + Itaconyl-CoA (R02404, EC 6.2.1.5). Catalysed by succinyl-CoA synthetase alpha subunit: sucD; succinyl-CoA synthetase beta subunit: sucC.
GTP <=> Guanosine 3'-diphosphate 5'-triphosphate. ATP + GTP <=> AMP + Guanosine 3'-diphosphate 5'-triphosphate (R00429, EC 2.7.6.5). Catalysed by GTP diphosphokinase / guanosine-3',5'-bis(diphosphate) 3'-diphosphatase: spoT (CVULP_0449).
Guanosine 3',5'-bis(diphosphate) <=> GDP. Guanosine 3',5'-bis(diphosphate) + H2O <=> GDP + Diphosphate (R00336, EC 3.1.7.2). Catalysed by GTP diphosphokinase / guanosine-3',5'-bis(diphosphate) 3'-diphosphatase: spoT.
GDP <=> GTP. GTP + Pyruvate <=> GDP + Phosphoenolpyruvate (R00430, EC 2.7.1.40). Catalysed by pyruvate kinase: pykF.
Xanthosine 5'-phosphate <=> Xanthosine. Xanthosine 5'-phosphate + H2O <=> Xanthosine + Orthophosphate (R02719, EC 3.1.3.5). Catalysed by 5'/3'-nucleotidase: umpG.
Deoxyguanosine <=> dGMP. dGMP + H2O <=> Deoxyguanosine + Orthophosphate (R01968, EC 3.1.3.5). Catalysed by 5'/3'-nucleotidase: umpG.
Tetrahydrofolate <=> 10-Formyltetrahydrofolate. 10-Formyltetrahydrofolate + H2O <=> Formate + Tetrahydrofolate (R00944, EC 3.5.1.10). Catalysed by formyltetrahydrofolate deformylase: purU (CVULP_0782).
Folinic acid <=> 5,10-Methenyltetrahydrofolate. ATP + Folinic acid + H+ <=> ADP + Orthophosphate + 5,10-Methenyltetrahydrofolate (R02301, EC 6.3.3.2). Catalysed by 5-formyltetrahydrofolate cyclo-ligase: fau (CVULP_1484).
Tetrahydrofolate <=> 5,10-Methenyltetrahydrofolate. 5'-Phosphoribosylglycinamide + 5,10-Methenyltetrahydrofolate + H2O <=> 5'-Phosphoribosyl-N-formylglycinamide + Tetrahydrofolate (R04326, EC 2.1.2.2). Catalysed by phosphoribosylglycinamide formyltransferase 1: purN.
AMP <=> Adenine. AMP + Diphosphate <=> Adenine + 5-Phospho-alpha-D-ribose 1-diphosphate (R00190, EC 2.4.2.7). Catalysed by adenine phosphoribosyltransferase: apt (CVULP_1025).
dATP <=> dADP. dATP + Pyruvate <=> dADP + Phosphoenolpyruvate (R01138, EC 2.7.1.40). Catalysed by pyruvate kinase: pykF.
dADP <=> dAMP. ATP + dAMP <=> ADP + dADP (R01547, EC 2.7.4.3). Catalysed by adenylate kinase: adk.
dAMP <=> Deoxyadenosine. dAMP + H2O <=> Deoxyadenosine + Orthophosphate (R02088, EC 3.1.3.5). Catalysed by 5'/3'-nucleotidase: umpG.
1-(5'-Phosphoribosyl)-5-amino-4-imidazolecarboxamide <=> 5-Amino-4-imidazolecarboxyamide. 1-(5'-Phosphoribosyl)-5-amino-4-imidazolecarboxamide + Diphosphate <=> 5-Amino-4-imidazolecarboxyamide + 5-Phospho-alpha-D-ribose 1-diphosphate (R04378, EC 2.4.2.7). Catalysed by adenine phosphoribosyltransferase: apt.
Dimethylallyl diphosphate <=> tRNA containing 6-isopentenyladenosine. Dimethylallyl diphosphate + tRNA adenine <=> Diphosphate + tRNA containing 6-isopentenyladenosine (R01122, EC 2.5.1.75). Catalysed by tRNA dimethylallyltransferase: miaA (CVULP_1289).
D-Fructose 1-phosphate <=> Glycerone phosphate. D-Fructose 1-phosphate <=> Glycerone phosphate + D-Glyceraldehyde (R02568, EC 4.1.2.13). Catalysed by fructose-bisphosphate aldolase, class II: fbaA.
CTP <=> CMP. CTP + H2O <=> CMP + Diphosphate (R00515, EC 3.6.1.-). Catalysed by nucleoside triphosphate pyrophosphatase: maf (CVULP_1268).
CMP <=> Cytidine. CMP + H2O <=> Cytidine + Orthophosphate (R00511, EC 3.1.3.5). Catalysed by 5'/3'-nucleotidase: umpG.
dCTP <=> dUTP. dCTP + H2O <=> dUTP + Ammonia (R02325, EC 3.5.4.13). Catalysed by dCTP deaminase: dcd (CVULP_0238).
dUDP <=> dUMP. ATP + dUMP <=> ADP + dUDP (R02098, EC 2.7.4.9). Catalysed by dTMP kinase: tmk.
L-Serine <=> 5,10-Methylenetetrahydromethanopterin. L-Serine + 5,6,7,8-Tetrahydromethanopterin <=> 5,10-Methylenetetrahydromethanopterin + Glycine + H2O (R09099, EC 2.1.2.1). Catalysed by glycine hydroxymethyltransferase: glyA.
Uroporphyrinogen I <=> Coproporphyrinogen I. Uroporphyrinogen I <=> Coproporphyrinogen I + 4 CO2 (R04972, EC 4.1.1.37). Catalysed by uroporphyrinogen decarboxylase: hemE.
Hydroxyproline <=> L-1-Pyrroline-3-hydroxy-5-carboxylate. Hydroxyproline + NAD+ <=> L-1-Pyrroline-3-hydroxy-5-carboxylate + NADH + H+ (R03291, EC 1.5.1.2). Catalysed by pyrroline-5-carboxylate reductase: proC.
Hydroxyproline <=> L-1-Pyrroline-3-hydroxy-5-carboxylate. Hydroxyproline + NADP+ <=> L-1-Pyrroline-3-hydroxy-5-carboxylate + NADPH + H+ (R03293, EC 1.5.1.2). Catalysed by pyrroline-5-carboxylate reductase: proC.
UMP <=> UTP. UTP + H2O <=> UMP + Diphosphate (R00662, EC 3.6.1.-). Catalysed by nucleoside triphosphate pyrophosphatase: maf.
UMP <=> Uridine. UMP + H2O <=> Uridine + Orthophosphate (R00963, EC 3.1.3.5). Catalysed by 5'/3'-nucleotidase: umpG.
Thiamin diphosphate <=> Thiamin triphosphate. Thiamin diphosphate + ADP <=> Thiamin triphosphate + AMP (R11319, EC 2.7.4.3). Catalysed by adenylate kinase: adk.
2-Polyprenyl-6-methoxy-1,4-benzoquinone <=> 2-Polyprenyl-3-methyl-6-methoxy-1,4-benzoquinone. 2-Polyprenyl-6-methoxy-1,4-benzoquinone + S-Adenosyl-L-methionine <=> 2-Polyprenyl-3-methyl-6-methoxy-1,4-benzoquinone + S-Adenosyl-L-homocysteine (R08774). Catalysed by demethylmenaquinone methyltransferase / 2-methoxy-6-polyprenyl-1,4-benzoquinol methylase: ubiE.
Links Ubiquinol and Ubiquinone. 2 Ubiquinol + Oxygen + 4 H+ <=> 2 Ubiquinone + 2 H2O + 4 H+ (R11325, EC 7.1.1.7). Catalysed by cytochrome bd ubiquinol oxidase subunit I: cioA (CVULP_0143); cytochrome bd ubiquinol oxidase subunit II: cioB (CVULP_0144).
meso-2,6-Diaminoheptanedioate <=> UDP-N-acetylmuramoyl-L-alanyl-gamma-D-glutamyl-meso-2,6-diaminopimelate. ATP + UDP-N-acetylmuramoyl-L-alanyl-D-glutamate + meso-2,6-Diaminoheptanedioate <=> ADP + Orthophosphate + UDP-N-acetylmuramoyl-L-alanyl-gamma-D-glutamyl-meso-2,6-diaminopimelate (R02788, EC 6.3.2.13). Catalysed by UDP-N-acetylmuramoyl-L-alanyl-D-glutamate--2,6-diaminopimelate ligase: murE (CVULP_0267).
UDP-N-acetylmuramoyl-L-alanyl-gamma-D-glutamyl-meso-2,6-diaminopimelate <=> UDP-N-acetylmuramoyl-L-alanyl-D-glutamyl-6-carboxy-L-lysyl-D-alanyl-D-alanine. ATP + UDP-N-acetylmuramoyl-L-alanyl-gamma-D-glutamyl-meso-2,6-diaminopimelate + D-Alanyl-D-alanine <=> ADP + Orthophosphate + UDP-N-acetylmuramoyl-L-alanyl-D-glutamyl-6-carboxy-L-lysyl-D-alanyl-D-alanine (R04617, EC 6.3.2.10). Catalysed by UDP-N-acetylmuramoyl-tripeptide--D-alanyl-D-alanine ligase: murF (CVULP_1205).
UDP-N-acetylmuramoyl-L-alanyl-D-glutamyl-6-carboxy-L-lysyl-D-alanyl-D-alanine <=> Undecaprenyl-diphospho-N-acetylmuramoyl-L-alanyl-D-glutamyl-meso-2,6-diaminopimeloyl-D-alanyl-D-alanine. UDP-N-acetylmuramoyl-L-alanyl-D-glutamyl-6-carboxy-L-lysyl-D-alanyl-D-alanine + di-trans,poly-cis-Undecaprenyl phosphate <=> UMP + Undecaprenyl-diphospho-N-acetylmuramoyl-L-alanyl-D-glutamyl-meso-2,6-diaminopimeloyl-D-alanyl-D-alanine (R05630, EC 2.7.8.13). Catalysed by phospho-N-acetylmuramoyl-pentapeptide-transferase: mraY (CVULP_0608).
Undecaprenyl-diphospho-N-acetylmuramoyl-L-alanyl-D-glutamyl-meso-2,6-diaminopimeloyl-D-alanyl-D-alanine <=> Undecaprenyl-diphospho-N-acetylmuramoyl-(N-acetylglucosamine)-L-alanyl-D-glutamyl-meso-2,6-diaminopimeloyl-D-alanyl-D-alanine. Undecaprenyl-diphospho-N-acetylmuramoyl-L-alanyl-D-glutamyl-meso-2,6-diaminopimeloyl-D-alanyl-D-alanine + UDP-N-acetyl-alpha-D-glucosamine <=> Undecaprenyl-diphospho-N-acetylmuramoyl-(N-acetylglucosamine)-L-alanyl-D-glutamyl-meso-2,6-diaminopimeloyl-D-alanyl-D-alanine + UDP (R05032, EC 2.4.1.227). Catalysed by UDP-N-acetylglucosamine--N-acetylmuramyl-(pentapeptide) pyrophosphoryl-undecaprenol N-acetylglucosamine transferase: murG (CVULP_1184).
3-Indoleacetonitrile <=> Indole-3-acetate. 3-Indoleacetonitrile + 2 H2O <=> Indole-3-acetate + Ammonia (R03093, EC 3.5.5.1). Catalysed by nitrilase: CVULP_1234.
Nicotinate D-ribonucleotide <=> Nicotinate. Nicotinate D-ribonucleotide + Diphosphate + ADP + Orthophosphate <=> Nicotinate + 5-Phospho-alpha-D-ribose 1-diphosphate + ATP + H2O + H+ (R01724, EC 6.3.4.21). Catalysed by nicotinate phosphoribosyltransferase: pncBI (CVULP_0101).
Nicotinate D-ribonucleotide <=> Nicotinate D-ribonucleoside. Nicotinate D-ribonucleotide + H2O <=> Nicotinate D-ribonucleoside + Orthophosphate (R03346, EC 3.1.3.5). Catalysed by 5'/3'-nucleotidase: umpG.
NAD+ <=> NADP+. ATP + NAD+ <=> ADP + NADP+ (R00104, EC 2.7.1.23). Catalysed by NAD+ kinase: ppnK (CVULP_0757).
NAD+ <=> Nicotinamide. NAD+ + Histone N6-acetyl-L-lysine + H2O <=> Nicotinamide + Histone-L-lysine + O-Acetyl-ADP-ribose + H+ (R10633, EC 2.3.1.286). Catalysed by NAD-dependent protein deacetylase/lipoamidase: npdA (CVULP_1063).
NAD+ <=> Nicotinamide. NAD+ + Protein N6-acetyl-L-lysine + H2O <=> Nicotinamide + Protein lysine + O-Acetyl-ADP-ribose + H+ (R10634, EC 2.3.1.286). Catalysed by NAD-dependent protein deacetylase/lipoamidase: npdA.
dGDP <=> dGTP. dGTP + Pyruvate <=> dGDP + Phosphoenolpyruvate (R01858, EC 2.7.1.40). Catalysed by pyruvate kinase: pykF.
dGDP <=> dGMP. ATP + dGMP <=> ADP + dGDP (R02090, EC 2.7.4.8). Catalysed by guanylate kinase: gmk.
L-Alanine <=> D-Alanine (R00401, EC 5.1.1.1). Catalysed by alanine racemase: alr (CVULP_0643).
Formate <=> CO2. Formate + NAD+ <=> H+ + CO2 + NADH (R00519, EC 1.17.1.9). Catalysed by formate dehydrogenase major subunit: fdhA (CVULP_1521); formate dehydrogenase subunit gamma: fdhC (CVULP_1519).
Indole <=> L-Tryptophan. L-Serine + Indole <=> L-Tryptophan + H2O (R00674, EC 4.2.1.20). Catalysed by tryptophan synthase alpha chain: trpA; tryptophan synthase beta chain: trpB.
Thiamine <=> 5-(2-Hydroxyethyl)-4-methylthiazole + 4-Amino-5-hydroxymethyl-2-methylpyrimidine. Thiamine + H2O <=> 4-Amino-5-hydroxymethyl-2-methylpyrimidine + 5-(2-Hydroxyethyl)-4-methylthiazole + H+ (R02133, EC 3.5.99.2). Catalysed by thiaminase (transcriptional activator TenA): CVULP_0660.
4-Amino-5-aminomethyl-2-methylpyrimidine <=> 4-Amino-5-hydroxymethyl-2-methylpyrimidine. 4-Amino-5-aminomethyl-2-methylpyrimidine + H2O <=> 4-Amino-5-hydroxymethyl-2-methylpyrimidine + Ammonia (R09993, EC 3.5.99.2). Catalysed by thiaminase (transcriptional activator TenA): CVULP_0660.
dTTP <=> dTMP. dTTP + H2O <=> dTMP + Diphosphate (R11323, EC 3.6.1.-). Catalysed by nucleoside triphosphate pyrophosphatase: maf.
Thymidine <=> dTMP. dTMP + H2O <=> Thymidine + Orthophosphate (R01569, EC 3.1.3.5). Catalysed by 5'/3'-nucleotidase: umpG.
7,8-Diaminononanoate <=> 8-Amino-7-(carboxyamino)nonanoate. 7,8-Diaminononanoate + CO2 <=> 8-Amino-7-(carboxyamino)nonanoate (R12933, EC 6.3.3.3). Catalysed by dethiobiotin synthetase: bioD.
Biotin <=> Biotinyl-5'-AMP. ATP + Biotin <=> Diphosphate + Biotinyl-5'-AMP (R01074, EC 6.3.4.15). Catalysed by BirA family transcriptional regulator, biotin operon repressor / biotin---[acetyl-CoA-carboxylase] ligase: birA (CVULP_1622).
Biotinyl-5'-AMP <=> Holo-[carboxylase]. Biotinyl-5'-AMP + Apo-[carboxylase] <=> AMP + Holo-[carboxylase] (R05145, EC 6.3.4.15). Catalysed by BirA family transcriptional regulator, biotin operon repressor / biotin---[acetyl-CoA-carboxylase] ligase: birA.
HCO3- <=> CO2. HCO3- + H+ <=> CO2 + H2O (R10092, EC 4.2.1.1). Catalysed by carbonic anhydrase: canB (CVULP_0094).
Reduced FMN <=> Prenylated FMNH2. Dimethylallyl phosphate + Reduced FMN <=> Prenylated FMNH2 + Orthophosphate (R11225, EC 2.5.1.129). Catalysed by flavin prenyltransferase: ubiX.
Molybdoenzyme molybdenum cofactor <=> Guanylyl molybdenum cofactor. Molybdoenzyme molybdenum cofactor + GTP <=> Guanylyl molybdenum cofactor + Diphosphate (R11581, EC 2.7.7.77). Catalysed by molybdenum cofactor guanylyltransferase: mobA (CVULP_0622).
Propanoate <=> Propanoyl-CoA. ATP + Propanoate + CoA <=> AMP + Diphosphate + Propanoyl-CoA (R00925, EC 6.2.1.1). Catalysed by acetyl-CoA synthetase: acs.
Propanoate <=> Propanoyl phosphate. ATP + Propanoate <=> ADP + Propanoyl phosphate (R01353, EC 2.7.2.1). Catalysed by acetate kinase: ackA.
Agmatine <=> N-Carbamoylputrescine. Agmatine + H2O <=> N-Carbamoylputrescine + Ammonia (R01416, EC 3.5.3.12). Catalysed by agmatine deiminase: aguA (CVULP_0896).
N-Carbamoylputrescine <=> Putrescine. N-Carbamoylputrescine + H2O <=> Putrescine + CO2 + Ammonia (R01152, EC 3.5.1.53). Catalysed by N-carbamoylputrescine amidase: aguB (CVULP_0894).
N1-[(S)-3-amino-3-carboxypropyl]agmatine <=> N1-(3-Aminopropyl)agmatine. N1-[(S)-3-amino-3-carboxypropyl]agmatine <=> N1-(3-Aminopropyl)agmatine + CO2 (R13284, EC 4.1.1.127). Catalysed by carboxyaminopropylagmatine decarboxylase: nspC (CVULP_1524).
L-Glutamate 5-semialdehyde <=> L-Glutamate. L-Glutamate 5-semialdehyde + NAD+ + H2O <=> L-Glutamate + NADH + H+ (R00245, EC 1.2.1.88). Catalysed by RHH-type transcriptional regulator, proline utilization regulon repressor / proline dehydrogenase / delta 1-pyrroline-5-carboxylate dehydrogenase: putA.
3'-Phosphoadenylyl sulfate <=> Adenylyl sulfate. 3'-Phosphoadenylyl sulfate + H2O <=> Adenylyl sulfate + Orthophosphate (R00508, EC 3.1.3.7). Catalysed by 3'(2'), 5'-bisphosphate nucleotidase: cysQ (CVULP_1596).
sn-Glycerol 3-phosphate <=> Glycerone phosphate. sn-Glycerol 3-phosphate + NAD+ <=> Glycerone phosphate + NADH + H+ (R00842, EC 1.1.1.94). Catalysed by glycerol-3-phosphate dehydrogenase (NAD(P)+): gpsA (CVULP_0160).
sn-Glycerol 3-phosphate <=> Glycerone phosphate. sn-Glycerol 3-phosphate + NADP+ <=> Glycerone phosphate + NADPH + H+ (R00844, EC 1.1.1.94). Catalysed by glycerol-3-phosphate dehydrogenase (NAD(P)+): gpsA.
sn-Glycerol 3-phosphate <=> 1-Acyl-sn-glycerol 3-phosphate. Acyl phosphate + sn-Glycerol 3-phosphate <=> 1-Acyl-sn-glycerol 3-phosphate + Orthophosphate (R12241, EC 2.3.1.275). Catalysed by acyl phosphate:glycerol-3-phosphate acyltransferase: plsY (CVULP_0979).
1-Organyl-2-lyso-sn-glycero-3-phosphocholine <=> 1-Radyl-2-acyl-sn-glycero-3-phosphocholine. 1-Radyl-2-acyl-sn-glycero-3-phosphocholine + H2O <=> 1-Organyl-2-lyso-sn-glycero-3-phosphocholine + Carboxylate (R07387, EC 3.1.1.4). Catalysed by phospholipase A1/A2: pldA.
1,2-Diacyl-sn-glycerol <=> Phosphatidate. ATP + 1,2-Diacyl-sn-glycerol <=> ADP + Phosphatidate (R02240, EC 2.7.1.107). Catalysed by diacylglycerol kinase (ATP): dgkA (CVULP_0090).
CDP-diacylglycerol <=> Phosphatidylglycerophosphate. CDP-diacylglycerol + sn-Glycerol 3-phosphate <=> CMP + Phosphatidylglycerophosphate (R01801, EC 2.7.8.5). Catalysed by CDP-diacylglycerol---glycerol-3-phosphate 3-phosphatidyltransferase: pgsA (CVULP_1240).
Phosphatidylglycerophosphate <=> Phosphatidylglycerol. Phosphatidylglycerophosphate + H2O <=> Phosphatidylglycerol + Orthophosphate (R02029, EC 3.1.3.27). Catalysed by phosphatidylglycerophosphatase A: pgpA (CVULP_1317).
D-Glucose 6-phosphate <=> D-Fructose 6-phosphate (R00771, EC 5.3.1.9). Catalysed by glucose-6-phosphate isomerase: pgi.
Cys-Gly <=> Glycine + L-Cysteine. Cys-Gly + H2O <=> L-Cysteine + Glycine (R00899, EC 3.4.13.-). Catalysed by dipeptidase D: pepD (CVULP_0468).
R-S-Cysteinylglycine <=> S-Substituted L-cysteine. R-S-Cysteinylglycine + H2O <=> S-Substituted L-cysteine + Glycine (R04951, EC 3.4.13.-). Catalysed by dipeptidase D: pepD.
Nitroalkane <=> Nitrite. Ethylnitronate + Oxygen + Reduced FMN <=> Acetaldehyde + Nitrite + FMN + H2O (R00025, EC 1.13.12.16). Catalysed by nitronate monooxygenase: npd (CVULP_0451).
L-Asparagine <=> L-Aspartate. L-Asparagine + H2O <=> L-Aspartate + Ammonia (R00485, EC 3.5.1.1). Catalysed by L-asparaginase: ansB (CVULP_1350); L-asparaginase / beta-aspartyl-peptidase: CVULP_0954.
Nitrile <=> Ammonia. Nitrile + 2 H2O <=> Carboxylate + Ammonia (R00540, EC 3.5.5.1). Catalysed by nitrilase: CVULP_1234.
ITP <=> IDP. ATP + IDP <=> ADP + ITP (R00722, EC 2.7.4.6). Catalysed by nucleoside-diphosphate kinase: ndk.
Ethanol <=> Acetaldehyde. Ethanol + NADP+ <=> Acetaldehyde + NADPH + H+ (R00746, EC 1.1.1.2). Catalysed by alcohol dehydrogenase (NADP+): CVULP_0138.
Acyl-[acyl-carrier protein] <=> trans-2,3-Dehydroacyl-[acyl-carrier protein]. Acyl-[acyl-carrier protein] + NADP+ <=> trans-2,3-Dehydroacyl-[acyl-carrier protein] + NADPH + H+ (R01404, EC 1.3.1.10). Catalysed by enoyl-[acyl-carrier protein] reductase I: fabI.
Deoxycytidine <=> dCMP. dCMP + H2O <=> Deoxycytidine + Orthophosphate (R01664, EC 3.1.3.5). Catalysed by 5'/3'-nucleotidase: umpG.
(R)-S-Lactoylglutathione <=> (R)-Lactate. (R)-S-Lactoylglutathione + H2O <=> Glutathione + (R)-Lactate (R01736, EC 3.1.2.6). Catalysed by hydroxyacylglutathione hydrolase: CVULP_0633.
Arachidonate <=> Phosphatidylcholine. Phosphatidylcholine + H2O <=> 1-Acyl-sn-glycero-3-phosphocholine + Arachidonate (R01317, EC 3.1.1.4). Catalysed by phospholipase A1/A2: pldA.
Nicotinamide-beta-riboside <=> Nicotinamide D-ribonucleotide. Nicotinamide D-ribonucleotide + H2O <=> Nicotinamide-beta-riboside + Orthophosphate (R02323, EC 3.1.3.5). Catalysed by 5'/3'-nucleotidase: umpG.
Nicotinamide D-ribonucleotide <=> NAD+. ATP + Nicotinamide D-ribonucleotide <=> Diphosphate + NAD+ (R00137, EC 2.7.7.18). Catalysed by nicotinate-nucleotide adenylyltransferase: nadD.
Nicotinamide D-ribonucleotide <=> Nicotinate D-ribonucleotide. Nicotinamide D-ribonucleotide + H2O <=> Nicotinate D-ribonucleotide + Ammonia (R02322, EC 3.5.1.42). Catalysed by nicotinamide-nucleotide amidase: pncC (CVULP_1239).
Deoxyuridine <=> dUMP. dUMP + H2O <=> Deoxyuridine + Orthophosphate (R02102, EC 3.1.3.5). Catalysed by 5'/3'-nucleotidase: umpG.
beta-D-Fructose 6-phosphate <=> alpha-D-Glucose 6-phosphate. alpha-D-Glucose 6-phosphate <=> beta-D-Fructose 6-phosphate (R02740, EC 5.3.1.9). Catalysed by glucose-6-phosphate isomerase: pgi.
3-Oxoacyl-[acyl-carrier protein] <=> (3R)-3-Hydroxyacyl-[acyl-carrier protein]. (3R)-3-Hydroxyacyl-[acyl-carrier protein] + NADP+ <=> 3-Oxoacyl-[acyl-carrier protein] + NADPH + H+ (R02767, EC 1.1.1.100). Catalysed by 3-oxoacyl-[acyl-carrier protein] reductase: fabG.
(3R)-3-Hydroxyacyl-[acyl-carrier protein] <=> trans-2,3-Dehydroacyl-[acyl-carrier protein]. (3R)-3-Hydroxyacyl-[acyl-carrier protein] <=> trans-2,3-Dehydroacyl-[acyl-carrier protein] + H2O (R10208, EC 4.2.1.59). Catalysed by 3-hydroxyacyl-[acyl-carrier-protein] dehydratase: fabZ.
UDP-N-acetylmuramoyl-L-alanine <=> UDP-N-acetylmuramoyl-L-alanyl-D-glutamate. ATP + UDP-N-acetylmuramoyl-L-alanine + D-Glutamate <=> ADP + Orthophosphate + UDP-N-acetylmuramoyl-L-alanyl-D-glutamate (R02783, EC 6.3.2.9). Catalysed by UDP-N-acetylmuramoylalanine--D-glutamate ligase: murD (CVULP_0476).
UDP-N-acetylmuramoyl-L-alanyl-gamma-D-glutamyl-L-lysine <=> UDPMurNAc(oyl-L-Ala-D-gamma-Glu-L-Lys-D-Ala-D-Ala). ATP + UDP-N-acetylmuramoyl-L-alanyl-gamma-D-glutamyl-L-lysine + D-Alanyl-D-alanine <=> ADP + Orthophosphate + UDPMurNAc(oyl-L-Ala-D-gamma-Glu-L-Lys-D-Ala-D-Ala) (R04573, EC 6.3.2.10). Catalysed by UDP-N-acetylmuramoyl-tripeptide--D-alanyl-D-alanine ligase: murF.
UDPMurNAc(oyl-L-Ala-D-gamma-Glu-L-Lys-D-Ala-D-Ala) <=> MurAc(oyl-L-Ala-D-gamma-Glu-L-Lys-D-Ala-D-Ala)-diphospho-undecaprenol. UDPMurNAc(oyl-L-Ala-D-gamma-Glu-L-Lys-D-Ala-D-Ala) + di-trans,poly-cis-Undecaprenyl phosphate <=> UMP + MurAc(oyl-L-Ala-D-gamma-Glu-L-Lys-D-Ala-D-Ala)-diphospho-undecaprenol (R05629, EC 2.7.8.13). Catalysed by phospho-N-acetylmuramoyl-pentapeptide-transferase: mraY.
MurAc(oyl-L-Ala-D-gamma-Glu-L-Lys-D-Ala-D-Ala)-diphospho-undecaprenol <=> Undecaprenyl-diphospho-N-acetylmuramoyl-(N-acetylglucosamine)-L-alanyl-gamma-D-glutamyl-L-lysyl-D-alanyl-D-alanine. MurAc(oyl-L-Ala-D-gamma-Glu-L-Lys-D-Ala-D-Ala)-diphospho-undecaprenol + UDP-N-acetyl-alpha-D-glucosamine <=> Undecaprenyl-diphospho-N-acetylmuramoyl-(N-acetylglucosamine)-L-alanyl-gamma-D-glutamyl-L-lysyl-D-alanyl-D-alanine + UDP (R05662, EC 2.4.1.227). Catalysed by UDP-N-acetylglucosamine--N-acetylmuramyl-(pentapeptide) pyrophosphoryl-undecaprenol N-acetylglucosamine transferase: murG.
Pantetheine <=> Pantetheine 4'-phosphate. ATP + Pantetheine <=> ADP + Pantetheine 4'-phosphate (R02971, EC 2.7.1.33). Catalysed by type III pantothenate kinase: coaX.
UDP-N-acetylmuramoyl-L-alanine <=> UDP-N-acetylmuramate. ATP + UDP-N-acetylmuramate + L-Alanine <=> ADP + Orthophosphate + UDP-N-acetylmuramoyl-L-alanine (R03193, EC 6.3.2.8). Catalysed by UDP-N-acetylmuramate--alanine ligase: murC (CVULP_0581).
3'-AMP <=> Adenosine. 3'-AMP + H2O <=> Adenosine + Orthophosphate (R01562, EC 3.1.3.6). Catalysed by 5'/3'-nucleotidase: umpG.
3'-UMP <=> Uridine. 3'-UMP + H2O <=> Uridine + Orthophosphate (R01877, EC 3.1.3.6). Catalysed by 5'/3'-nucleotidase: umpG.
Carbamate <=> Carbamoyl phosphate. ATP + Carbamate <=> ADP + Carbamoyl phosphate (R01395, EC 6.3.5.5). Catalysed by carbamoyl-phosphate synthase large subunit: carB; carbamoyl-phosphate synthase small subunit: carA.
D-Allose 6-phosphate <=> D-Allulose 6-phosphate (R09030, EC 5.3.1.6). Catalysed by ribose 5-phosphate isomerase B: rpiB.
Hydrogen selenide <=> Selenophosphoric acid. ATP + Hydrogen selenide + H2O <=> AMP + Selenophosphoric acid + Orthophosphate (R03595, EC 2.7.9.3). Catalysed by selenide, water dikinase: selD (CVULP_1568).
Selenophosphoric acid <=> L-Selenocysteinyl-tRNA(Sec). L-Seryl-tRNA(Sec) + Selenophosphoric acid <=> L-Selenocysteinyl-tRNA(Sec) + Orthophosphate (R08219, EC 2.9.1.1). Catalysed by L-seryl-tRNA(Ser) seleniumtransferase: selA (CVULP_0216).
Linoleate <=> Phosphatidylcholine. Phosphatidylcholine + H2O <=> 1-Acyl-sn-glycero-3-phosphocholine + Linoleate (R07064, EC 3.1.1.4). Catalysed by phospholipase A1/A2: pldA.
Glutaminyl-tRNA <=> L-Glutamyl-tRNA(Gln). Glutaminyl-tRNA + L-Glutamate + Orthophosphate + ADP <=> L-Glutamyl-tRNA(Gln) + L-Glutamine + ATP + H2O (R03905, EC 6.3.5.7). Catalysed by aspartyl-tRNA(Asn)/glutamyl-tRNA(Gln) amidotransferase subunit A: gatA (CVULP_1237); aspartyl-tRNA(Asn)/glutamyl-tRNA(Gln) amidotransferase subunit B: gatB (CVULP_0177); aspartyl-tRNA(Asn)/glutamyl-tRNA(Gln) amidotransferase subunit C: gatC (CVULP_0589).
3'-CMP <=> Cytidine. 3'-CMP + H2O <=> Cytidine + Orthophosphate (R02370, EC 3.1.3.6). Catalysed by 5'/3'-nucleotidase: umpG.
L-Selenomethionine <=> Selenomethionyl-tRNA(Met). ATP + L-Selenomethionine + tRNA(Met) <=> AMP + Diphosphate + Selenomethionyl-tRNA(Met) (R04773, EC 6.1.1.10). Catalysed by methionyl-tRNA synthetase: metS (CVULP_0864).
Guanosine 3'-phosphate <=> Guanosine. Guanosine 3'-phosphate + H2O <=> Guanosine + Orthophosphate (R02148, EC 3.1.3.6). Catalysed by 5'/3'-nucleotidase: umpG.
1-(1-Alkenyl)-sn-glycero-3-phosphoethanolamine <=> O-1-Alk-1-enyl-2-acyl-sn-glycero-3-phosphoethanolamine. O-1-Alk-1-enyl-2-acyl-sn-glycero-3-phosphoethanolamine + H2O <=> 1-(1-Alkenyl)-sn-glycero-3-phosphoethanolamine + Carboxylate (R07379, EC 3.1.1.4). Catalysed by phospholipase A1/A2: pldA.
L-Allothreonine <=> L-2-Amino-3-oxobutanoic acid. L-Allothreonine + NADP+ <=> L-2-Amino-3-oxobutanoic acid + NADPH + H+ (R10851, EC 1.1.1.381). Catalysed by 3-hydroxy acid dehydrogenase / malonic semialdehyde reductase: CVULP_0868.
(S)-2-Aminobutanoate <=> 2-Oxobutanoate. (S)-2-Aminobutanoate + 2-Oxoglutarate <=> 2-Oxobutanoate + L-Glutamate (R10991, EC 2.6.1.42). Catalysed by branched-chain amino acid aminotransferase: ilvE.
H. pylori KDO2-lipid IVA <=> Stearoyl-KDO2-lipid IVA. Octadecanoyl-[acyl-carrier protein] + H. pylori KDO2-lipid IVA <=> Stearoyl-KDO2-lipid IVA + Acyl-carrier protein (R12193, EC 2.3.1.-). Catalysed by Kdo2-lipid IVA lauroyltransferase/acyltransferase: waaM.
Acyl-[acyl-carrier protein] <=> Acyl phosphate. Acyl-[acyl-carrier protein] + Orthophosphate <=> Acyl phosphate + Acyl-carrier protein (R12240, EC 2.3.1.274). Catalysed by phosphate acyltransferase: plsX (CVULP_0543).
Acyl-[acyl-carrier protein] + Malonyl-[acyl-carrier protein] <=> 3-Oxoacyl-[acyl-carrier protein] + CO2 + Acyl-carrier protein (R02768, EC 2.3.1.179). Catalysed by 3-oxoacyl-[acyl-carrier-protein] synthase II: fabF.

[Other genes on the map]
ccoN (CVULP_0136): cytochrome c oxidase cbb3-type subunit I [K00404; EC 7.1.1.9]
ccoO (CVULP_0135): cytochrome c oxidase cbb3-type subunit II [K00405]
ccoP (CVULP_0133): cytochrome c oxidase cbb3-type subunit III [K00406]
ccoQ (CVULP_0134): cytochrome c oxidase cbb3-type subunit IV [K00407]
petA (CVULP_0420): ubiquinol-cytochrome c reductase iron-sulfur subunit [K00411; EC 7.1.1.8]
petB (CVULP_0421): ubiquinol-cytochrome c reductase cytochrome b subunit [K00412]
petC (CVULP_0422): ubiquinol-cytochrome c reductase cytochrome c1 subunit [K00413]
atpB (CVULP_0192): ATP synthase, F0 complex, a subunit [K02108]
atpF (CVULP_1618): F-type H+-transporting ATPase subunit b [K02109]
atpF' (CVULP_1619): F-type H+-transporting ATPase subunit b [K02109]
atpE (CVULP_0940): F-type H+-transporting ATPase subunit c [K02110]
atpA (CVULP_1616): F-type H+/Na+-transporting ATPase subunit alpha [K02111; EC 7.1.2.2, 7.2.2.1]
atpD (CVULP_1614): F-type H+/Na+-transporting ATPase subunit beta [K02112; EC 7.1.2.2, 7.2.2.1]
atpH (CVULP_1617): F-type H+-transporting ATPase subunit delta [K02113]
atpC (CVULP_1613): F-type H+-transporting ATPase subunit epsilon [K02114]
atpG (CVULP_1615): F-type H+-transporting ATPase subunit gamma [K02115]
waaC (CVULP_0485): lipopolysaccharide heptosyltransferase I [K02841; EC 2.4.99.23]
waaF (CVULP_0458): lipopolysaccharide heptosyltransferase II [K02843; EC 2.4.99.24]
ftsI (CVULP_0890): cell division protein FtsI (penicillin-binding protein 3) [K03587; EC 3.4.16.4]
pbpA (CVULP_1269): penicillin-binding protein 1A [K05366; EC 2.4.99.28, 3.4.16.4]
mrdA (CVULP_0768): penicillin-binding protein 2 [K05515; EC 3.4.16.4]
cccA (CVULP_0563): cytochrome c [K08738]

[Modules complete in this genome]
Serine biosynthesis, glycerate-3P => serine (M00020)
Shikimate pathway, phosphoenolpyruvate + erythrose-4P => chorismate (M00022)
Tryptophan biosynthesis, chorismate => tryptophan (M00023)
Histidine biosynthesis, PRPP => histidine (M00026)
Adenine ribonucleotide biosynthesis, IMP => ADP,ATP (M00049)
Guanine ribonucleotide biosynthesis, IMP => GDP,GTP (M00050)
Pyrimidine ribonucleotide biosynthesis, UMP => UDP/UTP,CDP/CTP (M00052)
Cytochrome c oxidase, cbb3-type (M00156)
Deoxyribonucleotide biosynthesis, ADP/GDP/CDP/UDP => dATP/dGTP/dCTP/dUTP (M00053)
CMP-KDO biosynthesis, ribulose-5P => CMP-KDO (M00063)
ADP-LDmanHep biosynthesis, sedoheptulose-7P => ADP-LDmanHep (M00064)
NADH:quinone oxidoreductase, prokaryotes (M00144)
Citrate cycle, first carbon oxidation, oxaloacetate => 2-oxoglutarate (M00010)
Glycolysis, core module involving three-carbon compounds (M00002)
Gluconeogenesis, oxaloacetate => fructose-6P (M00003)
PRPP biosynthesis, ribose-5P => PRPP (M00005)
Pentose phosphate pathway, non-oxidative phase, fructose-6P => ribose-5P (M00007)
Lysine biosynthesis, succinyl-DAP pathway, aspartate => lysine (M00016)
Threonine biosynthesis, aspartate => homoserine => threonine (M00018)
Coenzyme A biosynthesis, pantothenate => CoA (M00120)
Heme biosynthesis, plants and bacteria, glutamate => heme (M00121)
Biotin biosynthesis, pimeloyl-ACP/CoA => biotin (M00123)
Cytochrome bc1 complex respiratory unit (M00151)
Dissimilatory nitrate reduction, nitrate => ammonia (M00530)
Pimeloyl-ACP biosynthesis, BioC-BioH pathway, malonyl-ACP => pimeloyl-ACP (M00572)
F-type ATPase, prokaryotes and chloroplasts (M00157)
Phosphate acetyltransferase-acetate kinase pathway, acetyl-CoA => acetate (M00579)
Fatty acid biosynthesis, initiation (M00082)
Fatty acid biosynthesis, elongation (M00083)
Pyruvate oxidation, pyruvate => acetyl-CoA (M00307)
Phosphatidylethanolamine (PE) biosynthesis, PA => PS => PE (M00093)
Arginine biosynthesis, ornithine => arginine (M00844)
Molybdenum cofactor biosynthesis, GTP => molybdenum cofactor (M00880)
CMP-Neu5Ac biosynthesis, bacteria, UDP-GlcNAc => CMP-Neu5Ac (M00922)
Proline degradation, proline => glutamate (M00970)
UDP-GlcNAc biosynthesis, prokaryotes, Fru-6P => UDP-GlcNAc (M00909)
UDP-MurNAc biosynthesis, Fru-6P => UDP-MurNAc (M00995)
PreQ1 biosynthesis, GTP => 7-Aminomethyl-7-deazaguanine (M00988)
CMP-Pse5Ac7Ac biosynthesis, UDP-GlcNAc => CMP-Pse5Ac7Ac (M01007)
UDP-BacNAc4NAc biosynthesis, UDP-GlcNAc => UDP-BacNAc4NAc (M01010)
CMP-Leg5Ac7Ac biosynthesis, UDP-BacNAc4NAc => CMP-Leg5Ac7Ac (M01011)
